Plant polysaccharide degradation in Escherichia coli 99 0816
Subsystem of AGORA2 Escherichia coli 99 0816, a genome-scale metabolic model of Escherichia coli 99 0816, version 2.01. It holds 6 reactions and 5 genes.

1. UDP-apiose:apigenin 7-O-beta-D-glucoside 2-O-beta-D-apiofuranosyltransferase (ABGAFT)
   Apigenin 7-O-beta-D-glucoside + UDP-apiose <=> Apigenin 7-O-[beta-D-apiosyl-(1->2)-beta-D-glucoside] + proton + UDP  (cytosol)
   Genes: BC70_RS21445

2. ATP:L-arabinose 1-phosphotransferase (ARABPT)
   L-arabinose + ATP <=> ADP + beta-L-Arabinose 1-phosphate  (cytosol)
   Genes: BC70_RS02425 or WP_000144081.1

3. a-galactosidase (melibiose) (GALS3), EC 3.2.1.22
   Water + Melibiose => D-Galactose + D-glucose  (cytosol)
   Genes: BC70_RS01460
   MetaNetX MNXR93706

4. a-galactosidase (stachyose) (STYSGH), EC 3.2.1.22
   Water + Stachyose <=> D-Galactose + Raffinose  (cytosol)
   Genes: BC70_RS01460
   MetaNetX MNXR35877

5. Raffinose galactohydrolase (RAFGH), EC 3.2.1.22
   Water + Raffinose => D-Galactose + Sucrose  (cytosol)
   Genes: BC70_RS01460
   MetaNetX MNXR32322

6. Vicianin hydrolase (VCNH)
   Benzaldehyde cyanohydrin + Vicianose <=> Water + (R)-Vicianin  (cytosol)
   Genes: BC70_RS03665

Genes: BC70_RS21445, BC70_RS02425, WP_000144081.1, BC70_RS01460, BC70_RS03665